One subsystem of bin7.fa_assembly.RAST.mdl (vicru93/Community-scale-metabolic-modelling-in-AD), a genome-scale metabolic model of an organism or community that the file does not name: 9 reactions and 22 genes.
The model file names no subsystems; reactions are grouped by the subsystem or pathway that their identifiers have in BiGG, VMH, KEGG or MetaCyc, so a group may be only a fragment of its pathway.

1. Deamido-NAD+:L-glutamine amido-ligase (AMP-forming), EC 6.3.5.1
   H2O + ATP + L-Glutamine + Deamido-NAD → NAD + PPi + AMP + L-Glutamate + 2 H+  (cytosol)
   Genes: bin7.fa_assembly.RAST.CDS.1317

2. Nicotinamide-D-ribonucleotide amidohydrolase, EC 3.5.1.42
   H2O + Nicotinamide ribonucleotide ⇌ NH3 + Nicotinate ribonucleotide  (cytosol)
   Genes: bin7.fa_assembly.RAST.CDS.819

3. Nicotinate D-ribonucleotide phosphohydrolase, EC 3.1.3.5
   H2O + Nicotinate ribonucleotide → Phosphate + Nicotinate D-ribonucleoside  (cytosol)
   Genes: bin7.fa_assembly.RAST.CDS.502 and bin7.fa_assembly.RAST.CDS.502_mRNA

4. ATP:NAD+ 2'-phosphotransferase, EC 2.7.1.23
   ATP + NAD ⇌ NADP + ADP + H+  (cytosol)
   Genes: bin7.fa_assembly.RAST.CDS.1738 and bin7.fa_assembly.RAST.CDS.1669 and bin7.fa_assembly.RAST.CDS.1738_mRNA and bin7.fa_assembly.RAST.CDS.1669_mRNA

5. L-aspartate:oxygen oxidoreductase, EC 1.4.3.16
   O2 + L-Aspartate → H2O2 + H+ + Iminoaspartate  (cytosol)
   Genes: bin7.fa_assembly.RAST.CDS.1181 and bin7.fa_assembly.RAST.CDS.1181_mRNA and bin7.fa_assembly.RAST.CDS.455 and bin7.fa_assembly.RAST.CDS.455_mRNA

6. glycerone phosphate:iminosuccinate alkyltransferase (cyclizing), EC 2.5.1.72
   Glycerone-phosphate + Iminoaspartate → 2 H2O + Phosphate + Quinolinate  (cytosol)
   Genes: bin7.fa_assembly.RAST.CDS.1978_mRNA and bin7.fa_assembly.RAST.CDS.1880_mRNA and bin7.fa_assembly.RAST.CDS.1978 and bin7.fa_assembly.RAST.CDS.1880 and bin7.fa_assembly.RAST.CDS.456_mRNA and bin7.fa_assembly.RAST.CDS.456

7. Nicotinate-nucleotide:pyrophosphate phosphoribosyltransferase (carboxylating), EC 2.4.2.19
   H+ + PRPP + Quinolinate → CO2 + PPi + Nicotinate ribonucleotide  (cytosol)
   Genes: bin7.fa_assembly.RAST.CDS.1180 and bin7.fa_assembly.RAST.CDS.1180_mRNA

8. deamido-NAD+:ammonia ligase (AMP-forming), EC 6.3.1.5, 6.3.5.1
   ATP + NH3 + Deamido-NAD → NAD + PPi + AMP + 2 H+  (cytosol)
   Genes: bin7.fa_assembly.RAST.CDS.981_mRNA and bin7.fa_assembly.RAST.CDS.981 and bin7.fa_assembly.RAST.CDS.1317

9. Nicotinate D-ribonucleotide:diphosphate phosphoribosyltransferase, EC 2.4.2.11
   Niacin + PRPP → PPi + Nicotinate ribonucleotide  (cytosol)

Subsystem: Nicotinate and nicotinamide metabolism